One subsystem of AGORA2 Salmonella enterica subsp enterica serovar Agona str 64 H 00, a genome-scale metabolic model of Salmonella enterica subsp enterica serovar Agona str 64 H 00, version 2.01: 13 reactions and 37 genes.

reaction | equation | compartment | EC | gene rule | PMID
2-Hydroxy-3-oxoadipate glyoxylate-lyase (carboxylating) | 2-Hydroxy-3-oxoadipate + CO2 <=> 2-Oxoglutarate + glyoxylate + H+ | cytosol | - | SA64_RS09715 | -
glyoxalate carboligase | 2 glyoxylate + H+ => 2-Hydroxy-3-oxopropanoate + CO2 | cytosol | 4.1.1.47 | SA64_RS11010 or WP_001096868.1 | -
hydroxypyruvate isomerase | 3-hydroxypyruvate <=> 2-Hydroxy-3-oxopropanoate | cytosol | 5.3.1.22 | SA64_RS08465 or SA64_RS11015 or WP_000943594.1 | -
tartronate semialdehyde reductase irreversible | 2-Hydroxy-3-oxopropanoate + H+ + NADH => D-glycerate + NAD+ | cytosol | - | (SA64_RS11020 or SA64_RS15310 or WP_000178106.1 or WP_000765815.1) or (SA64_RS11020 or SA64_RS15310 or WP_000178106.1 or WP_000765815.1) | -
Glycerate Kinase | ATP + D-glycerate => D-Glycerate 2-phosphate + ADP + H+ | cytosol | 2.7.1.165, 2.7.1.31 | SA64_RS25800 or SA64_RS12475 | -
tartronate semialdehyde reductase, NADP | 2-Hydroxy-3-oxopropanoate + H+ + NADPH <=> D-glycerate + NADP+ | cytosol | 1.1.1.60 | (SA64_RS11020 or WP_000178106.1 or SA64_RS15310 or WP_000765815.1) or (SA64_RS11020 or SA64_RS15310 or WP_000178106.1 or WP_000765815.1) | -
Glyoxylate Oxidase | glyoxylate + H2O + NAD+ => 2 H+ + NADH + oxalate(2-) | cytosol | - | WP_001097674.1 or WP_000153505.1 or WP_000985847.1 or WP_001075642.1 or SA64_RS07405 or WP_000183988.1 | -
Glyoxylate synthase, reversible | CoA + H+ + L-malate <=> Acetyl-CoA + glyoxylate + H2O | cytosol | 2.3.3.9 | 1265632.3.3269_44.peg | -
formamidase | Formamide + H2O => Formate + Ammonium | cytosol | 3.5.1.49 | - | -
Formate Dehydrogenase | Formate + NAD+ => CO2 + NADH | cytosol | 1.2.1.2 | SA64_RS23465 or (SA64_RS23450 or SA64_RS23455) or SA64_RS23460 or (SA64_RS21585 or SA64_RS06180) or SA64_RS21575 or SA64_RS21580 or SA64_RS21590 | -
lacaldehyde reductase (S-propane-1,2-diol forming) | H+ + (S)-lactaldehyde + NADH <=> (S)-propane-1,2-diol + NAD+ | cytosol | 1.1.1.77 | (WP_000013562.1 or SA64_RS08150 or WP_000009261.1) or (WP_000009261.1 or SA64_RS08150 or WP_000013562.1) | -
Phosphoglycolate Phosphatase | 2-phosphonatoglycolate(3-) + H2O => glycolate + phosphate | cytosol | 3.1.3.18 | SA64_RS27875 or WP_000359652.1 | -
L(+)-tartrate dehydratase | L-tartrate => H2O + Oxaloacetate | cytosol | 4.2.1.32 | SA64_RS18665 or (SA64_RS10075 or SA64_RS18660 or SA64_RS29825) | -

Subsystem: Glyoxylate and dicarboxylate metabolism